De Novo Triacylglycerol Biosynthesis TG(18:0/22:1(13Z)/20:4(5Z,8Z,11Z,14Z)) (SMP0018546, PW019421)

Organism: Homo sapiens
Category: Metabolic

Summary
A triglyceride (TG, triacylglycerol, TAG, or triacylglyceride) is an ester derived from glycerol and three fatty acids. Triglycerides are the main constituents of body fat in humans and other animals, as well as vegetable fat. They are also present in the blood to enable the bidirectional transference of adipose fat and blood glucose from the liver, and are a major component of human skin oils. (Wikipedia) De novo biosynthesis of triglycerides is also known as the phosphatidic acid pathway, and it is mainly associated with the liver and adipose tissue. All membrane-localized enzymes are coloured dark green in the image. First, dihydroxyacetone phosphate (or glycerone phosphate) from glycolysis is used by the cytosolic enzyme glycerol-3-phosphate dehydrogenase [NAD(+)] to synthesize sn-glycerol 3-phosphate. Second, the mitochondrial outer membrane enzyme glycerol-3-phosphate acyltransferase esterifies an acyl-group to the sn-1 position of sn-glycerol 3-phosphate to form 1-acyl-sn-glycerol 3-phosphate (lysophosphatidic acid or LPA). The next three steps are localized to the endoplasmic reticulum membrane. The enzyme 1-acyl-sn-glycerol-3-phosphate acyltransferase converts LPA into phosphatidic acid (1,2-diacyl-sn-glycerol 3-phosphate) by esterifying an acyl-group to the sn-2 position of the glycerol backbone. Next, magnesium-dependent phosphatidate phosphatase catalyzes the conversion of phosphatidic acid into diacylglycerol. Last, the enzyme diacylglycerol O-acyltransferase synthesizes triacylglycerol from diacylglycerol and a fatty acyl-CoA.

Steps
1. NADH + Dihydroxyacetone phosphate + Hydrogen Ion => NAD + Glycerol 3-phosphate; catalysed by Glycerol-3-phosphate dehydrogenase [NAD(+)], cytoplasmic (GPD1)
2. Stearoyl-CoA + Glycerol 3-phosphate => Coenzyme A + LPA(18:0/0:0); catalysed by Glycerol-3-phosphate acyltransferase 1, mitochondrial (GPAM)
3. LPA(18:0/0:0) + Erucoyl-CoA => Coenzyme A + PA(18:0/22:1(13Z)); catalysed by 1-acyl-sn-glycerol-3-phosphate acyltransferase alpha (AGPAT1)
4. Water + PA(18:0/22:1(13Z)) => DG(18:0/22:1(13Z)/0:0) + Phosphate; catalysed by Phosphatidate phosphatase LPIN1 (LPIN1)
5. DG(18:0/22:1(13Z)/0:0) + Arachidonyl-CoA => Coenzyme A + TG(18:0/22:1(13Z)/20:4(5Z,8Z,11Z,14Z)); catalysed by Diacylglycerol O-acyltransferase 1 (DGAT1)

Linked pathways
Glycolysis via Dihydroxyacetone phosphate

Proteins
Glycerol-3-phosphate acyltransferase 1, mitochondrial (GPAM, Q9HCL2); Glycerol-3-phosphate dehydrogenase [NAD(+)], cytoplasmic (GPD1, P21695); 1-acyl-sn-glycerol-3-phosphate acyltransferase alpha (AGPAT1, Q99943); Diacylglycerol O-acyltransferase 1 (DGAT1, O75907); Phosphatidate phosphatase LPIN1 (LPIN1, Q14693)

Metabolites
Arachidonyl-CoA; Coenzyme A; DG(18:0/22:1(13Z)/0:0); Dihydroxyacetone phosphate; Erucoyl-CoA; Glycerol 3-phosphate; Hydrogen Ion; LPA(18:0/0:0); NAD; NADH; PA(18:0/22:1(13Z)); Phosphate; Stearoyl-CoA; TG(18:0/22:1(13Z)/20:4(5Z,8Z,11Z,14Z)); Water

References
PMID 18238778, PMID 21873652, PMID 16214399, PMID 8944226, PMID 24549054, PMID 7772607, PMID 14702039, PMID 17974005